One subsystem of ecoli1 (iGEM-IISERP/Dry-Lab-2021), a genome-scale metabolic model of Escherichia coli str. K-12 substr. MG1655: 20 reactions and 26 genes.

- N-Succinyl-LL-2,6-diaminoheptanedioate + H2O => LL-2,6-Diaminoheptanedioate + Succinate in the cytosol. Succinyl-diaminopimelate desuccinylase (EC 3.5.1.18), encoded by dapE.
- LL-2,6-Diaminoheptanedioate <=> Meso-2,6-Diaminoheptanedioate in the cytosol. Diaminopimelate epimerase (EC 5.1.1.7), encoded by dapF.
- H+ + Meso-2,6-Diaminoheptanedioate => L-Lysine + CO2 in the cytosol. Diaminopimelate decarboxylase (EC 4.1.1.20), encoded by lysA.
- L-Lysine <=> (3S)-3,6-Diaminohexanoate in the cytosol. Lysine 2,3-aminomutase (EC 5.4.3.2), encoded by epmB.
- H+ + L-Lysine => 1,5-Diaminopentane + CO2 in the cytosol. Lysine decarboxylase (EC 4.1.1.18), encoded by ldcC or cadA.
- L-Homoserine + ATP => H+ + ADP + O-Phospho-L-homoserine in the cytosol. Homoserine kinase (EC 2.7.1.39), encoded by thrB.
- H2O + O-Phospho-L-homoserine => L-Threonine + Phosphate in the cytosol. Threonine synthase (EC 4.2.3.1), encoded by thrC.
- L-Threonine => Glycine + Acetaldehyde in the cytosol. Threonine aldolase (EC 4.1.2.48, 4.1.2.5), encoded by glyA or ltaE.
- 2-Oxoglutarate + N-Succinyl-LL-2,6-diaminoheptanedioate <=> L-Glutamate + N-Succinyl-2-L-amino-6-oxoheptanedioate in the cytosol. Succinyldiaminopimelate transaminase (EC 2.6.1.17), encoded by argD or puuE or astC or gabT or serC.
- L-Aspartate + ATP <=> ADP + 4-Phospho-L-aspartate in the cytosol. Aspartate kinase (EC 2.7.2.4), encoded by thrA or metL or lysC.
- L-Aspartate 4-semialdehyde + Phosphate + NADP+ <=> H+ + NADPH + 4-Phospho-L-aspartate in the cytosol. Aspartate-semialdehyde dehydrogenase (EC 1.2.1.11), encoded by asd.
- L-Homoserine + NADP+ <=> H+ + L-Aspartate 4-semialdehyde + NADPH in the cytosol. Homoserine dehydrogenase (NADPH) (EC 1.1.1.3), encoded by metL or thrA.
- L-Aspartate 4-semialdehyde + Pyruvate => H+ + 2 H2O + 2,3-Dihydrodipicolinate in the cytosol. Dihydrodipicolinate synthase, encoded by dapA.
- H+ + NADPH + 2,3-Dihydrodipicolinate => NADP+ + 2,3,4,5-Tetrahydrodipicolinate in the cytosol. Dihydrodipicolinate reductase (NADPH) (EC 1.3.1.26), encoded by dapB.
- H2O + 2,3,4,5-Tetrahydrodipicolinate + Succinyl-CoA => N-Succinyl-2-L-amino-6-oxoheptanedioate + CoA in the cytosol. Tetrahydrodipicolinate succinylase (EC 2.3.1.117), encoded by dapD.
- H2O + L-Threonine O-3-phosphate => L-Threonine + Phosphate in the periplasm. Phospho-L-threonine phosphatase (periplasmic) (EC 3.1.3), encoded by aphA or phoA.
- L-Allo-threonine => Glycine + Acetaldehyde in the cytosol. L-allo-Threonine Aldolase, encoded by glyA or ltaE.
- NADP+ + L-Allo-threonine <=> H+ + L-2-Amino-3-oxobutanoate + NADPH in the cytosol. L-allo-threonine dehydrogenase (EC 1.1.1.381), encoded by ydfG.
- H+ + L-2-Amino-3-oxobutanoate => Aminoacetone + CO2 in the cytosol. L-2-amino-3-oxobutanoate decarboxylation (spontaneous) (EC 1.1.1.381), spontaneous (no gene).
- H+ + Aminoacetone + NADH <=> NAD+ + 1-Aminopropan-2-ol in the cytosol. Aminopropanol dehydrogenase reversible (EC 1.1.1.75, 2.3.1.37), encoded by gldA.

Subsystem: Threonine and Lysine Metabolism